One subsystem of bsubtilis (hollowjellyfish0405/GEM-Analysis-gapseq-AlphaGEM-Zebrafish), a genome-scale metabolic model of an organism or community that the file does not name: 3 reactions and 2 genes.

1. Acetate:CoA ligase (AMP-forming), EC 6.2.1.1
   ATP + CoA + Acetate → PPi + H+ + AMP + Acetyl-CoA  (cytosol)
   Genes: sp_C0SPB0_C0SPB0 or sp_P39062_P39062

2. ATP:acetate adenylyltransferase, EC 6.2.1.1
   ATP + Acetate → PPi + Acetyl adenylate  (cytosol)
   Genes: sp_C0SPB0_C0SPB0 or sp_P39062_P39062

3. acetyl adenylate:CoA acetyltransferase, EC 6.2.1.1
   CoA + Acetyl adenylate → H+ + AMP + Acetyl-CoA  (cytosol)
   Genes: sp_C0SPB0_C0SPB0 or sp_P39062_P39062

Subsystem: PWY-8328